Pathway: Metabolic pathways - Stomoxys calcitrans (stable fly) (part 6 of 8)
KEGG pathway scac01100
Organism: Stomoxys calcitrans (stable fly) (Eukaryotes > Animals > Insects > Diptera)
Derived from the reference map by orthology, which does not show that the pathway is active here.
Only part of this genome's gene assignments is listed here.

[Further reactions]
Tetrahydrofolate <=> 5,10-Methenyltetrahydrofolate. 5'-Phosphoribosylglycinamide + 5,10-Methenyltetrahydrofolate + H2O <=> 5'-Phosphoribosyl-N-formylglycinamide + Tetrahydrofolate (R04326, EC 2.1.2.2). Catalysed by phosphoribosylamine--glycine ligase / phosphoribosylglycinamide formyltransferase / phosphoribosylformylglycinamidine cyclo-ligase: Gart.
Folate <=> Tetrahydrofolate. Tetrahydrofolate + 2 NADP+ <=> Folate + 2 NADPH + 2 H+ (R00940, EC 1.5.1.3). Catalysed by dihydrofolate reductase: Dhfr.
Dihydrofolate <=> Folate. Dihydrofolate + NADP+ <=> Folate + NADPH + H+ (R02236, EC 1.5.1.3). Catalysed by dihydrofolate reductase: Dhfr.
Methanethiol <=> Hydrogen sulfide. Methanethiol + Oxygen + H2O <=> Hydrogen sulfide + Formaldehyde + Hydrogen peroxide (R01851, EC 1.8.3.4). Catalysed by methanethiol oxidase: 106093894.
Adenosine <=> Adenine. Adenosine + Orthophosphate <=> Adenine + alpha-D-Ribose 1-phosphate (R01561, EC 2.4.2.1). Catalysed by purine-nucleoside phosphorylase: 106094639.
AMP <=> Adenine. AMP + Diphosphate <=> Adenine + 5-Phospho-alpha-D-ribose 1-diphosphate (R00190, EC 2.4.2.7). Catalysed by adenine phosphoribosyltransferase: Aprt (106095379).
P1,P4-Bis(5'-adenosyl)tetraphosphate <=> ATP. P1,P4-Bis(5'-adenosyl)tetraphosphate + H2O <=> ATP + AMP (R00184, EC 3.6.1.17). Catalysed by bis(5'-nucleosidyl)-tetraphosphatase: Apf (106086895).
ATP <=> 3',5'-Cyclic AMP. ATP <=> 3',5'-Cyclic AMP + Diphosphate (R00089, EC 4.6.1.1). Catalysed by adenylate cyclase: 106087504, 106087505; adenylate cyclase 1: rut; adenylate cyclase 2: Adcy2; adenylate cyclase 3: Ac3; adenylate cyclase 8: Adcy8; adenylate cyclase 9: Ac13E.
3',5'-Cyclic AMP <=> AMP. 3',5'-Cyclic AMP + H2O <=> AMP (R00191, EC 3.1.4.53). Catalysed by cAMP-specific phosphodiesterase 4: dnc (106088524); high affinity cAMP-specific and IBMX-insensitive 3',5'-cyclic phosphodiesterase 8: Pde8 (106092826).
dATP <=> dADP. dATP + Pyruvate <=> dADP + Phosphoenolpyruvate (R01138, EC 2.7.1.40). Catalysed by pyruvate kinase: 106084899, 106087041, 106087314, 106093961.
dADP <=> dAMP. ATP + dAMP <=> ADP + dADP (R01547, EC 2.7.4.3). Catalysed by adenylate kinase: Ak6.
dAMP <=> Deoxyadenosine. dAMP + H2O <=> Deoxyadenosine + Orthophosphate (R02088, EC 3.1.3.5). Catalysed by 5'-nucleotidase: 106081063, Nt5b; 5'-nucleotidase: 106083418, 106083419, 106083420.
Deoxyadenosine <=> Deoxyinosine. Deoxyadenosine + H2O <=> Deoxyinosine + Ammonia (R02556, EC 3.5.4.4). Catalysed by adenosine deaminase CECR1: Adgf-D.
Deoxyadenosine <=> Adenine. Deoxyadenosine + Orthophosphate <=> Adenine + 2-Deoxy-D-ribose 1-phosphate (R02557, EC 2.4.2.1). Catalysed by purine-nucleoside phosphorylase: 106094639.
dAMP <=> Deoxyadenosine. ATP + Deoxyadenosine <=> ADP + dAMP (R02089, EC 2.7.1.145). Catalysed by deoxynucleoside kinase: 106090041.
Sulfite <=> Sulfate. Sulfite + Oxygen + H2O <=> Sulfate + Hydrogen peroxide (R00533, EC 1.8.3.1). Catalysed by sulfite oxidase: shop (106085528).
Hydrogen sulfide <=> S-Sulfanylglutathione. Hydrogen sulfide + Glutathione + Quinone <=> S-Sulfanylglutathione + Hydroquinone (R11929, EC 1.8.5.8). Catalysed by eukaryotic sulfide quinone oxidoreductase: Sqor (106090500).
S-Sulfanylglutathione <=> Sulfite. S-Sulfanylglutathione + Oxygen + H2O <=> Glutathione + Sulfite (R08678, EC 1.13.11.18). Catalysed by sulfur dioxygenase: 106087582, sprt (106087583).
1-(5'-Phosphoribosyl)-5-amino-4-imidazolecarboxamide <=> 5-Amino-4-imidazolecarboxyamide. 1-(5'-Phosphoribosyl)-5-amino-4-imidazolecarboxamide + Diphosphate <=> 5-Amino-4-imidazolecarboxyamide + 5-Phospho-alpha-D-ribose 1-diphosphate (R04378, EC 2.4.2.7). Catalysed by adenine phosphoribosyltransferase: Aprt.
Hypoxanthine <=> Deoxyinosine. Deoxyinosine + Orthophosphate <=> Hypoxanthine + 2-Deoxy-D-ribose 1-phosphate (R02748, EC 2.4.2.1). Catalysed by purine-nucleoside phosphorylase: 106094639.
Dimethylallyl diphosphate <=> tRNA containing 6-isopentenyladenosine. Dimethylallyl diphosphate + tRNA adenine <=> Diphosphate + tRNA containing 6-isopentenyladenosine (R01122, EC 2.5.1.75). Catalysed by tRNA dimethylallyltransferase: 106094472.
3-Methyl-2-oxobutanoic acid <=> [Dihydrolipoyllysine-residue (2-methylpropanoyl)transferase] S-(2-methylpropanoyl)dihydrolipoyllysine. 3-Methyl-2-oxobutanoic acid + Enzyme N6-(lipoyl)lysine <=> [Dihydrolipoyllysine-residue (2-methylpropanoyl)transferase] S-(2-methylpropanoyl)dihydrolipoyllysine + CO2 (R01701, EC 1.2.4.4). Catalysed by 2-oxoisovalerate dehydrogenase E1 component subunit alpha: BckdhA; 2-oxoisovalerate dehydrogenase E1 component subunit beta: BckdhB.
2-Oxobutanoate <=> 2-(alpha-Hydroxypropyl)thiamine diphosphate. 2-Oxobutanoate + Thiamin diphosphate <=> 2-(alpha-Hydroxypropyl)thiamine diphosphate + CO2 (R10996, EC 1.2.4.4). Catalysed by 2-oxoisovalerate dehydrogenase E1 component subunit alpha: BckdhA; 2-oxoisovalerate dehydrogenase E1 component subunit beta: BckdhB.
2-(alpha-Hydroxypropyl)thiamine diphosphate <=> Enzyme N6-(S-propyldihydrolipoyl)lysine. 2-(alpha-Hydroxypropyl)thiamine diphosphate + Enzyme N6-(lipoyl)lysine <=> Enzyme N6-(S-propyldihydrolipoyl)lysine + Thiamin diphosphate (R10997, EC 1.2.4.4). Catalysed by 2-oxoisovalerate dehydrogenase E1 component subunit alpha: BckdhA; 2-oxoisovalerate dehydrogenase E1 component subunit beta: BckdhB.
(S)-3-Methyl-2-oxopentanoic acid <=> [Dihydrolipoyllysine-residue (2-methylpropanoyl)transferase] S-(2-methylbutanoyl)dihydrolipoyllysine. (S)-3-Methyl-2-oxopentanoic acid + Enzyme N6-(lipoyl)lysine <=> [Dihydrolipoyllysine-residue (2-methylpropanoyl)transferase] S-(2-methylbutanoyl)dihydrolipoyllysine + CO2 (R04225, EC 1.2.4.4). Catalysed by 2-oxoisovalerate dehydrogenase E1 component subunit alpha: BckdhA; 2-oxoisovalerate dehydrogenase E1 component subunit beta: BckdhB.
(S)-2-Methylbutanoyl-CoA <=> [Dihydrolipoyllysine-residue (2-methylpropanoyl)transferase] S-(2-methylbutanoyl)dihydrolipoyllysine. (S)-2-Methylbutanoyl-CoA + Enzyme N6-(dihydrolipoyl)lysine <=> CoA + [Dihydrolipoyllysine-residue (2-methylpropanoyl)transferase] S-(2-methylbutanoyl)dihydrolipoyllysine (R03174, EC 2.3.1.168). Catalysed by 2-oxoisovalerate dehydrogenase E2 component (dihydrolipoyl transacylase): Dbct.
D-Fructose <=> D-Fructose 6-phosphate. ATP + D-Fructose <=> ADP + D-Fructose 6-phosphate (R00760, EC 2.7.1.1). Catalysed by hexokinase: 106086660, Hex-A, 106089125.
D-Fructose <=> D-Fructose 1-phosphate. ATP + D-Fructose <=> ADP + D-Fructose 1-phosphate (R00866, EC 2.7.1.3). Catalysed by ketohexokinase: 106093057.
D-Fructose 1-phosphate <=> Glycerone phosphate. D-Fructose 1-phosphate <=> Glycerone phosphate + D-Glyceraldehyde (R02568, EC 4.1.2.13). Catalysed by fructose-bisphosphate aldolase, class I: Ald1.
alpha-D-Glucose <=> beta-D-Glucose (R01602, EC 5.1.3.3). Catalysed by aldose 1-epimerase: 106087640.
beta-D-Glucose <=> beta-D-Glucose 6-phosphate. ATP + beta-D-Glucose <=> ADP + beta-D-Glucose 6-phosphate (R01600, EC 2.7.1.1). Catalysed by hexokinase: 106086660, Hex-A, 106089125.
beta-D-Glucose <=> beta-D-Glucose 6-phosphate. beta-D-Glucose + ADP <=> beta-D-Glucose 6-phosphate + AMP (R09086, EC 2.7.1.147). Catalysed by ADP-dependent glucokinase: 106093596.
alpha-D-Glucose 6-phosphate <=> alpha-D-Glucose. alpha-D-Glucose 6-phosphate + H2O <=> alpha-D-Glucose + Orthophosphate (R01788, EC 3.1.3.9). Catalysed by glucose-6-phosphatase: G6P (106088121).
CMP <=> Cytidine. CMP + H2O <=> Cytidine + Orthophosphate (R00511, EC 3.1.3.5, 3.1.3.91). Catalysed by 5'-nucleotidase: 106081063, Nt5b; 5'-nucleotidase: 106083418, 106083419, 106083420; 7-methylguanosine nucleotidase: cN-IIIB (106089686).
Cytidine <=> Uridine. Cytidine + H2O <=> Uridine + Ammonia (R01878, EC 3.5.4.5). Catalysed by cytidine deaminase: 106094363.
Malonate <=> Malonyl-CoA. ATP + Malonate + CoA <=> AMP + Diphosphate + Malonyl-CoA (R12300, EC 6.2.1.76, 6.2.1.-). Catalysed by malonyl-CoA/methylmalonyl-CoA synthetase: Acsf3.
Uracil <=> Pseudouridine 5'-phosphate. Uracil + D-Ribose 5-phosphate <=> Pseudouridine 5'-phosphate + H2O (R01055, EC 4.2.1.70). Catalysed by pseudouridylate synthase / pseudouridine kinase: 106093779, 106095136.
CMP <=> Cytidine. ATP + Cytidine <=> ADP + CMP (R00513, EC 2.7.1.48). Catalysed by uridine kinase: Uck (106081621), l(2)k01209 (106092257).
CMP <=> Cytidine. UTP + Cytidine <=> UDP + CMP (R00516). Catalysed by uridine kinase: Uck, l(2)k01209.
CMP <=> Cytidine. GTP + Cytidine <=> GDP + CMP (R00517, EC 2.7.1.48). Catalysed by uridine kinase: Uck, l(2)k01209.
CMP <=> Cytidine. dATP + Cytidine <=> dADP + CMP (R01548). Catalysed by uridine kinase: Uck, l(2)k01209.
CMP <=> Cytidine. dGTP + Cytidine <=> dGDP + CMP (R02091). Catalysed by uridine kinase: Uck, l(2)k01209.
CMP <=> Cytidine. dCTP + Cytidine <=> dCDP + CMP (R02371). Catalysed by uridine kinase: Uck, l(2)k01209.
CMP <=> Cytidine. dUTP + Cytidine <=> dUDP + CMP (R02372). Catalysed by uridine kinase: Uck, l(2)k01209.
CDP <=> CMP. ATP + CMP <=> ADP + CDP (R00512, EC 2.7.4.14). Catalysed by UMP-CMP kinase: Dak1.
dUDP <=> dUMP. ATP + dUMP <=> ADP + dUDP (R02098, EC 2.7.4.9). Catalysed by dTMP kinase: 106087200.
dUMP <=> dCMP. dCMP + H2O <=> dUMP + Ammonia (R01663, EC 3.5.4.12). Catalysed by dCMP deaminase: 106092831.
D-Proline <=> 1-Pyrroline-2-carboxylate. D-Proline + Oxygen <=> 1-Pyrroline-2-carboxylate + Hydrogen peroxide (R02894, EC 1.4.3.3). Catalysed by D-amino-acid oxidase: Daao2.
L-Serine <=> L-Cysteine. L-Serine + Hydrogen sulfide <=> L-Cysteine + H2O (R00891, EC 4.2.1.22). Catalysed by cystathionine beta-synthase: 106094518.
L-Serine <=> 5,10-Methylenetetrahydromethanopterin. L-Serine + 5,6,7,8-Tetrahydromethanopterin <=> 5,10-Methylenetetrahydromethanopterin + Glycine + H2O (R09099, EC 2.1.2.1). Catalysed by glycine hydroxymethyltransferase: Shmt.
UDP-N-acetyl-alpha-D-glucosamine <=> Chitin. UDP-N-acetyl-alpha-D-glucosamine + Chitin <=> UDP + Chitin (R02335, EC 2.4.1.16). Catalysed by chitin synthase: kkv (106085815).
Chitin <=> N-Acetyl-D-glucosamine. Chitin + H2O <=> N-Acetyl-D-glucosamine + Chitin (R01206, EC 3.2.1.14). Catalysed by chitinase: 106089495, Cht2 (106090550).
Chitin <=> Chitobiose. Chitin + H2O <=> Chitobiose + Chitin (R02334, EC 3.2.1.14). Catalysed by chitinase: 106089495, Cht2.
Chitobiose <=> N-Acetyl-D-glucosamine. Chitobiose + H2O <=> 2 N-Acetyl-D-glucosamine (R00022, EC 3.2.1.52). Catalysed by hexosaminidase: 106081272, Hexo2, Hexo1.
Uroporphyrinogen I <=> Coproporphyrinogen I. Uroporphyrinogen I <=> Coproporphyrinogen I + 4 CO2 (R04972, EC 4.1.1.37). Catalysed by uroporphyrinogen decarboxylase: Urod.
Heme <=> Biliverdin. Heme + 3 [Reduced NADPH---hemoprotein reductase] + 3 Oxygen <=> Biliverdin + CO + Fe2+ + 3 [Oxidized NADPH---hemoprotein reductase] + 3 H2O (R00311, EC 1.14.14.18). Catalysed by heme oxygenase 2: Ho (106088798).
Heme <=> Cytochrome c. Cytochrome c <=> Apocytochrome c + Heme (R02480, EC 4.4.1.17). Catalysed by cytochrome c heme-lyase: Cchl (106081329).
Heme <=> Heme O. Heme + H2O + trans,trans-Farnesyl diphosphate <=> Heme O + Diphosphate (R07411, EC 2.5.1.141). Catalysed by heme o synthase: Cox10 (106089896).
Heme O <=> Heme A. Heme O + H2O + 2 Acceptor <=> Heme A + 2 Reduced acceptor (R07412, EC 1.17.99.9). Catalysed by heme a synthase: 106083431.
alpha-D-Ribose 1-phosphate <=> D-Ribose 5-phosphate (R01057, EC 5.4.2.2). Catalysed by phosphoglucomutase: Pgm2a.
UMP <=> Uridine. UMP + H2O <=> Uridine + Orthophosphate (R00963, EC 3.1.3.5). Catalysed by 5'-nucleotidase: 106081063, Nt5b; 5'-nucleotidase: 106083418, 106083419, 106083420.
UMP <=> Uridine. UTP + Uridine <=> UDP + UMP (R00967). Catalysed by uridine kinase: Uck, l(2)k01209.
UMP <=> Uridine. GTP + Uridine <=> GDP + UMP (R00968, EC 2.7.1.48). Catalysed by uridine kinase: Uck, l(2)k01209.
UMP <=> Uridine. ITP + Uridine <=> IDP + UMP (R00970). Catalysed by uridine kinase: Uck, l(2)k01209.
UMP <=> Uridine. dGTP + Uridine <=> dGDP + UMP (R01880). Catalysed by uridine kinase: Uck, l(2)k01209.
UMP <=> Uridine. dTTP + Uridine <=> dTDP + UMP (R02097). Catalysed by uridine kinase: Uck, l(2)k01209.
UMP <=> Uridine. dCTP + Uridine <=> dCDP + UMP (R02327). Catalysed by uridine kinase: Uck, l(2)k01209.
UMP <=> Uridine. dUTP + Uridine <=> dUDP + UMP (R02332). Catalysed by uridine kinase: Uck, l(2)k01209.
Riboflavin <=> FMN. FMN + H2O <=> Riboflavin + Orthophosphate (R00548, EC 3.1.3.2). Catalysed by low molecular weight phosphotyrosine protein phosphatase: 106095782; lysosomal acid phosphatase: Acph-1 (106085262).
Thiamin diphosphate <=> Thiamin monophosphate. Thiamin diphosphate + H2O <=> Thiamin monophosphate + Orthophosphate (R00615, EC 3.6.1.15). Catalysed by nucleoside-triphosphatase: 106093335.
1-Phosphatidyl-D-myo-inositol <=> Inositol 1-phosphate. 1-Phosphatidyl-D-myo-inositol + H2O <=> Inositol 1-phosphate + 1,2-Diacyl-sn-glycerol (R03332, EC 3.1.4.11). Catalysed by phosphatidylinositol phospholipase C, gamma-1: sl; phosphatidylinositol phospholipase C, beta: Plc21C, norpA.
myo-Inositol + CDP-diacylglycerol <=> 1-Phosphatidyl-D-myo-inositol. CDP-diacylglycerol + myo-Inositol <=> CMP + 1-Phosphatidyl-D-myo-inositol (R01802, EC 2.7.8.11). Catalysed by CDP-diacylglycerol--inositol 3-phosphatidyltransferase: Pis (106091361).
1-Phosphatidyl-D-myo-inositol <=> 1-Phosphatidyl-1D-myo-inositol 3-phosphate. ATP + 1-Phosphatidyl-D-myo-inositol <=> ADP + 1-Phosphatidyl-1D-myo-inositol 3-phosphate (R03362, EC 2.7.1.137, 2.7.1.154). Catalysed by phosphatidylinositol 3-kinase: Pi3K59F (106086648); phosphatidylinositol-4-phosphate 3-kinase: Pi3K68D (106095665).
1-Phosphatidyl-D-myo-inositol <=> 1-Phosphatidyl-1D-myo-inositol 4-phosphate. 1-Phosphatidyl-1D-myo-inositol 4-phosphate + H2O <=> 1-Phosphatidyl-D-myo-inositol + Orthophosphate (R11680, EC 3.1.3.-). Catalysed by phosphatidylinositol 4-phosphatase: Sac1 (106093591); phosphatidylinositol 4-phosphatase: sp3 (106087737).
1-Phosphatidyl-1D-myo-inositol 4-phosphate <=> 1-Phosphatidyl-D-myo-inositol 4,5-bisphosphate. 1-Phosphatidyl-D-myo-inositol 4,5-bisphosphate + H2O <=> 1-Phosphatidyl-1D-myo-inositol 4-phosphate + Orthophosphate (R04404, EC 3.1.3.36). Catalysed by inositol polyphosphate 5-phosphatase INPP5B/F: Ocrl (106084294); inositol polyphosphate 5-phosphatase INPP5E: INPP5E (106093537); synaptojanin: Synj (106094686).
1-Phosphatidyl-1D-myo-inositol 4-phosphate <=> 1-Phosphatidyl-1D-myo-inositol 3,4-bisphosphate. ATP + 1-Phosphatidyl-1D-myo-inositol 4-phosphate <=> ADP + 1-Phosphatidyl-1D-myo-inositol 3,4-bisphosphate (R05795, EC 2.7.1.154). Catalysed by phosphatidylinositol-4-phosphate 3-kinase: Pi3K68D.
1-Phosphatidyl-1D-myo-inositol 3,4-bisphosphate <=> 1-Phosphatidyl-1D-myo-inositol 3-phosphate. 1-Phosphatidyl-1D-myo-inositol 3,4-bisphosphate + H2O <=> 1-Phosphatidyl-1D-myo-inositol 3-phosphate + Orthophosphate (R07299, EC 3.1.3.66). Catalysed by inositol polyphosphate-4-phosphatase: 106082697.
(GlcN)1 (Ino(acyl)-P)1 (Man)3 (EtN)1 (P)1 <=> (GlcN)1 (Ino(acyl)-P)1 (Man)4 (EtN)1 (P)1. Dolichyl phosphate D-mannose + G00149 <=> Dolichyl phosphate + G00140 (R07129, EC 2.4.1.-). Catalysed by GPI mannosyltransferase 4: PIG-Z (106096268).
(GlcN)1 (Ino(acyl)-P)1 (Man)4 (EtN)1 (P)1 <=> (GlcN)1 (Ino(acyl)-P)1 (Man)4 (EtN)2 (P)2. Phosphatidylethanolamine + G00140 <=> 1,2-Diacyl-sn-glycerol + G00141 (R05923, EC 2.7.-.-). Catalysed by GPI ethanolamine phosphate transferase 2/3 subunit F: PIG-F; GPI ethanolamine phosphate transferase 3 subunit O: PIG-O.
(GlcN)1 (Ino(acyl)-P)1 (Man)4 (EtN)2 (P)2 <=> (GlcN)1 (Ino(acyl)-P)1 (Man)4 (EtN)3 (P)3. Phosphatidylethanolamine + G00141 <=> 1,2-Diacyl-sn-glycerol + G00151 (R05924, EC 2.7.-.-). Catalysed by GPI ethanolamine phosphate transferase 2/3 subunit F: PIG-F; ethanolamine phosphate transferase 2 subunit G: PIG-G.
2-Polyprenyl-6-methoxyphenol <=> 2-Polyprenyl-6-methoxy-1,4-benzoquinone. 2-Polyprenyl-6-methoxyphenol + Oxygen <=> 2-Polyprenyl-6-methoxy-1,4-benzoquinone + H2O (R08773, EC 1.14.13.-). Catalysed by 4-hydroxy-3-polyprenylbenzoate 5-hydroxylase / 2-methoxy-6-polyprenylphenol 4-hydroxylase: Coq6.
2-Polyprenyl-3-methyl-6-methoxy-1,4-benzoquinone <=> 2-Polyprenyl-3-methyl-5-hydroxy-6-methoxy-1,4-benzoquinone. 2-Polyprenyl-3-methyl-6-methoxy-1,4-benzoquinone + Reduced acceptor + Oxygen <=> 2-Polyprenyl-3-methyl-5-hydroxy-6-methoxy-1,4-benzoquinone + Acceptor + H2O (R08775, EC 1.14.13.-). Catalysed by 3-demethoxyubiquinol 3-hydroxylase: Coq7.
Sucrose <=> D-Glucose + D-Fructose. Sucrose + H2O <=> D-Fructose + D-Glucose (R00801, EC 3.2.1.20). Catalysed by alpha-glucosidase: 106081268, 106089592, 106089601.
alpha,alpha-Trehalose <=> D-Glucose. alpha,alpha-Trehalose + H2O <=> 2 D-Glucose (R00010, EC 3.2.1.28). Catalysed by alpha,alpha-trehalase: 106080926.
UDP-glucose <=> alpha,alpha'-Trehalose 6-phosphate. UDP-glucose + alpha-D-Glucose 6-phosphate <=> UDP + alpha,alpha'-Trehalose 6-phosphate (R02737, EC 2.4.1.15). Catalysed by trehalose 6-phosphate synthase/phosphatase: Tps1 (106080828).
alpha,alpha'-Trehalose 6-phosphate <=> alpha,alpha-Trehalose. alpha,alpha'-Trehalose 6-phosphate + H2O <=> alpha,alpha-Trehalose + Orthophosphate (R02778, EC 3.1.3.12). Catalysed by trehalose 6-phosphate phosphatase: 106080831; trehalose 6-phosphate synthase/phosphatase: Tps1.
UDP-glucuronate <=> D-Glucuronate. UDP-glucuronate + H2O <=> UDP + D-Glucuronate (R08615, EC 2.4.1.17). Catalysed by glucuronosyltransferase: 106080829, Ugt317A1, Ugt307A1, 106082295, 106082298, 106082446, 106082447, 106085137, 106085138, Ugt316A1, 106088341, Ugt49C1, 106094060, 106094062, 106094063, 106094226, 106095314.
D-Glucuronolactone <=> D-Glucarate. D-Glucuronolactone + NAD+ + 2 H2O <=> D-Glucarate + NADH + H+ (R02957, EC 1.2.1.3). Catalysed by aldehyde dehydrogenase family 7 member A1: Aldh7A1.
L-Arabitol <=> L-Arabinose. L-Arabitol + NAD+ <=> L-Arabinose + NADH + H+ (R01758, EC 1.1.1.21). Catalysed by aldehyde reductase: 106093586, 106093587.
L-Arabitol <=> L-Arabinose. L-Arabitol + NADP+ <=> L-Arabinose + NADPH + H+ (R01759, EC 1.1.1.21). Catalysed by aldehyde reductase: 106093586, 106093587.
(GlcNAc)3 (Man)3 (Asn)1 <=> (GlcNAc)3 (LFuc)1 (Man)3 (Asn)1. GDP-L-fucose + G00014 <=> GDP + G10770 (R09319, EC 2.4.1.68). Catalysed by glycoprotein 6-alpha-L-fucosyltransferase: FucT6.
(Gal)1 (GlcNAc)3 (LFuc)1 (Man)3 (Asn)1 <=> (Gal)1 (GlcNAc)2 (LFuc)1 (Man)3 (Asn)1. G13057 + H2O <=> N-Acetyl-D-glucosamine + G13058 (R09323, EC 3.2.1.52). Catalysed by hexosaminidase: 106096396.
(Gal)1 (GlcNAc)2 (LFuc)1 (Man)3 (Asn)1 <=> (Gal)1 (GlcNAc)2 (LFuc)2 (Man)3 (Asn)1. GDP-L-fucose + G13058 <=> GDP + G13059 (R09324, EC 2.4.1.-). Catalysed by alpha-1,3-fucosyltransferase: 106092707.
(GlcNAc)3 (LFuc)1 (Man)3 (Asn)1 <=> (GlcNAc)3 (LFuc)2 (Man)3. GDP-L-fucose + G10770 <=> GDP + G05477 (R11318, EC 2.4.1.214). Catalysed by glycoprotein 3-alpha-L-fucosyltransferase: FucTA (106092729).
(GlcNAc)3 (LFuc)2 (Man)3 <=> (GlcNAc)2 (LFuc)2 (Man)3 (Asn)1. G05477 + H2O <=> G10920 + N-Acetyl-D-glucosamine (R11317, EC 3.2.1.52). Catalysed by beta-hexosaminidase Fdl: 106082749.
(GlcNAc)4 (Man)3 (Xyl)1 (Asn)1 <=> (GlcNAc)4 (LFuc)1 (Man)3 (Xyl)1 (Asn)1. GDP-L-fucose + G00179 <=> GDP + G13056 (R09318, EC 2.4.1.214). Catalysed by glycoprotein 3-alpha-L-fucosyltransferase: FucTA.
Indole-3-acetaldehyde <=> Indole-3-acetate. Indole-3-acetaldehyde + NAD+ + H2O <=> Indole-3-acetate + NADH + H+ (R02678, EC 1.2.1.3). Catalysed by aldehyde dehydrogenase family 7 member A1: Aldh7A1.
3,4-Dihydroxy-L-phenylalanine <=> 3,4-Dihydroxyphenylacetaldehyde. 3,4-Dihydroxy-L-phenylalanine + Oxygen + H2O <=> 3,4-Dihydroxyphenylacetaldehyde + CO2 + Ammonia + Hydrogen peroxide (R11916, EC 4.1.1.107). Catalysed by 3,4-dihydroxyphenylacetaldehyde synthase: amd (106085354).
3,4-Dihydroxyphenylacetaldehyde <=> 3,4-Dihydroxyphenylacetate. 3,4-Dihydroxyphenylacetaldehyde + NAD+ + H2O <=> 3,4-Dihydroxyphenylacetate + NADH + H+ (R03300, EC 1.2.1.5). Catalysed by aldehyde dehydrogenase (NAD(P)+): Aldh-III.
3,4-Dihydroxyphenylacetaldehyde <=> 3,4-Dihydroxyphenylacetate. 3,4-Dihydroxyphenylacetaldehyde + NADP+ + H2O <=> 3,4-Dihydroxyphenylacetate + NADPH + H+ (R03302, EC 1.2.1.5). Catalysed by aldehyde dehydrogenase (NAD(P)+): Aldh-III.
Formylanthranilate <=> Anthranilate. Formylanthranilate + H2O <=> Formate + Anthranilate (R00988, EC 3.5.1.9). Catalysed by arylformamidase: 106092578.
L-Kynurenine <=> 4-(2-Aminophenyl)-2,4-dioxobutanoate. L-Kynurenine + 2-Oxoglutarate <=> 4-(2-Aminophenyl)-2,4-dioxobutanoate + L-Glutamate (R01956, EC 2.6.1.7). Catalysed by kynurenine---oxoglutarate transaminase / cysteine-S-conjugate beta-lyase / glutamine---phenylpyruvate transaminase: Kyat.
3-Hydroxyanthranilate <=> Cinnavalininate. 2 3-Hydroxyanthranilate + 4 Oxygen <=> Cinnavalininate + 2 Superoxide + 2 Hydrogen peroxide + 2 H+ (R02670, EC 1.11.1.6). Catalysed by catalase: 106090954.
Nicotinate D-ribonucleotide <=> Nicotinate. Nicotinate D-ribonucleotide + Diphosphate + ADP + Orthophosphate <=> Nicotinate + 5-Phospho-alpha-D-ribose 1-diphosphate + ATP + H2O + H+ (R01724, EC 6.3.4.21). Catalysed by nicotinate phosphoribosyltransferase: Naprt (106081747).
Nicotinate D-ribonucleotide <=> Nicotinate D-ribonucleoside. Nicotinate D-ribonucleotide + H2O <=> Nicotinate D-ribonucleoside + Orthophosphate (R03346, EC 3.1.3.5). Catalysed by 5'-nucleotidase: 106081063, Nt5b; 5'-nucleotidase: 106083418, 106083419, 106083420.
Nicotinate D-ribonucleoside <=> Nicotinate. Nicotinate D-ribonucleoside + Orthophosphate <=> Nicotinate + alpha-D-Ribose 1-phosphate + H+ (R02295, EC 2.4.2.1). Catalysed by purine-nucleoside phosphorylase: 106094639.
NAD+ <=> Nicotinamide. NAD+ + H2O <=> Nicotinamide + ADP-ribose (R00102, EC 3.2.2.6). Catalysed by NAD(+) hydrolase SARM1: Sarm (106083973).
NAD+ <=> Nicotinamide. NAD+ + Histone N6-acetyl-L-lysine + H2O <=> Nicotinamide + Histone-L-lysine + O-Acetyl-ADP-ribose + H+ (R10633, EC 2.3.1.286). Catalysed by NAD-dependent protein deacetylase sirtuin 1: Sirt1 (106092037); NAD-dependent protein deacetylase sirtuin 2: Sirt2 (106095814); NAD-dependent protein deacetylase/lipoamidase sirtuin 4: Sirt4 (106082091); NAD-dependent protein deacetylase sirtuin 6: Sirt6 (106093240).
NAD+ <=> Nicotinamide. NAD+ + Protein N6-acetyl-L-lysine + H2O <=> Nicotinamide + Protein lysine + O-Acetyl-ADP-ribose + H+ (R10634, EC 2.3.1.286). Catalysed by NAD-dependent protein deacetylase sirtuin 1: Sirt1; NAD-dependent protein deacetylase sirtuin 2: Sirt2; NAD-dependent protein deacetylase/lipoamidase sirtuin 4: Sirt4; NAD-dependent protein deacetylase sirtuin 6: Sirt6.
dGDP <=> dGTP. dGTP + Pyruvate <=> dGDP + Phosphoenolpyruvate (R01858, EC 2.7.1.40). Catalysed by pyruvate kinase: 106084899, 106087041, 106087314, 106093961.
dGDP <=> dGMP. ATP + dGMP <=> ADP + dGDP (R02090, EC 2.7.4.8). Catalysed by guanylate kinase: 106081376.
dCDP <=> dCMP. ATP + dCMP <=> ADP + dCDP (R01665, EC 2.7.4.14). Catalysed by UMP-CMP kinase: Dak1.
Links Enzyme N6-(lipoyl)lysine + 4-Methyl-2-oxopentanoate and [Dihydrolipoyllysine-residue (2-methylpropanoyl)transferase] S-(3-methylbutanoyl)dihydrolipoyllysine. 4-Methyl-2-oxopentanoate + Enzyme N6-(lipoyl)lysine <=> [Dihydrolipoyllysine-residue (2-methylpropanoyl)transferase] S-(3-methylbutanoyl)dihydrolipoyllysine + CO2 (R01702, EC 1.2.4.4). Catalysed by 2-oxoisovalerate dehydrogenase E1 component subunit alpha: BckdhA; 2-oxoisovalerate dehydrogenase E1 component subunit beta: BckdhB.
L-Arginine <=> N(omega)-Hydroxyarginine. L-Arginine + Oxygen + NADPH + H+ <=> N(omega)-Hydroxyarginine + NADP+ + H2O (R00558, EC 1.14.13.39). Catalysed by nitric-oxide synthase, brain: Nos (106083069).
N(omega)-Hydroxyarginine <=> Nitric oxide. NADPH + 2 N(omega)-Hydroxyarginine + 2 Oxygen + H+ <=> NADP+ + 2 Nitric oxide + 2 L-Citrulline + 2 H2O (R00111, EC 1.14.13.39). Catalysed by nitric-oxide synthase, brain: Nos.
4-Aminobutanoate <=> Homocarnosine. Homocarnosine + H2O <=> 4-Aminobutanoate + L-Histidine (R01992, EC 3.4.13.18). Catalysed by cytosolic nonspecific dipeptidase: Cndp2.
D-Arginine <=> 5-Guanidino-2-oxopentanoate. D-Arginine + H2O + Oxygen <=> 5-Guanidino-2-oxopentanoate + Ammonia + Hydrogen peroxide (R02923, EC 1.4.3.3). Catalysed by D-amino-acid oxidase: Daao2.
L-Citrulline <=> L-Arginine. 2 L-Arginine + 4 Oxygen + 3 NADPH + 3 H+ <=> 2 Nitric oxide + 2 L-Citrulline + 3 NADP+ + 4 H2O (R00557, EC 1.14.13.39). Catalysed by nitric-oxide synthase, brain: Nos.
Pyridoxamine phosphate <=> Pyridoxamine. ATP + Pyridoxamine <=> ADP + Pyridoxamine phosphate (R02493, EC 2.7.1.35). Catalysed by pyridoxine kinase: 106094914.
Tryptamine <=> Indole-3-acetaldehyde. Tryptamine + H2O + Oxygen <=> Indole-3-acetaldehyde + Ammonia + Hydrogen peroxide (R02173, EC 1.4.3.4). Catalysed by monoamine oxidase: shps.
Androstenedione <=> 5alpha-Androstane-3,17-dione. 5alpha-Androstane-3,17-dione + NADP+ <=> Androstenedione + NADPH + H+ (R10242, EC 1.3.1.22). Catalysed by 3-oxo-5-alpha-steroid 4-dehydrogenase 3 / polyprenol reductase: 106085989.
Androsterone <=> Androsterone glucuronide. Androsterone + UDP-glucuronate <=> Androsterone glucuronide + UDP (R02478, EC 2.4.1.17). Catalysed by glucuronosyltransferase: 106080829, Ugt317A1, Ugt307A1, 106082295, 106082298, 106082446, 106082447, 106085137, 106085138, Ugt316A1, 106088341, Ugt49C1, 106094060, 106094062, 106094063, 106094226, 106095314.
Estrone <=> Estradiol-17beta. Estradiol-17beta + NAD+ <=> Estrone + NADH + H+ (R02352, EC 1.1.1.62). Catalysed by 17beta-estradiol 17-dehydrogenase / very-long-chain 3-oxoacyl-CoA reductase: spidey (106095761); 17beta-estradiol 17-dehydrogenase / 3alpha(17beta)-hydroxysteroid dehydrogenase (NAD+) / 3-oxoacyl-[acyl-carrier protein] reductase alpha subunit: 106092905.
Testosterone <=> Androstenediol. Testosterone + H+ + NADH <=> Androstenediol + NAD+ (R02499, EC 1.1.1.145, 5.3.3.1). Catalysed by 3beta-hydroxy-Delta5-steroid dehydrogenase / steroid Delta-isomerase: 106092781.
Estriol <=> 16alpha-Hydroxyestrone. Estriol + NAD+ <=> 16alpha-Hydroxyestrone + NADH + H+ (R04681, EC 1.1.1.62). Catalysed by 17beta-estradiol 17-dehydrogenase / very-long-chain 3-oxoacyl-CoA reductase: spidey; 17beta-estradiol 17-dehydrogenase / 3alpha(17beta)-hydroxysteroid dehydrogenase (NAD+) / 3-oxoacyl-[acyl-carrier protein] reductase alpha subunit: 106092905.
Estriol <=> 16alpha-Hydroxyestrone. Estriol + NADP+ <=> 16alpha-Hydroxyestrone + NADPH + H+ (R04682, EC 1.1.1.62). Catalysed by 17beta-estradiol 17-dehydrogenase / very-long-chain 3-oxoacyl-CoA reductase: spidey; 17beta-estradiol 17-dehydrogenase / 3alpha(17beta)-hydroxysteroid dehydrogenase (NAD+) / 3-oxoacyl-[acyl-carrier protein] reductase alpha subunit: 106092905.
Estrone <=> Estradiol-17beta. Estradiol-17beta + NADP+ <=> Estrone + NADPH + H+ (R02353, EC 1.1.1.62). Catalysed by 17beta-estradiol 17-dehydrogenase / very-long-chain 3-oxoacyl-CoA reductase: spidey; 17beta-estradiol 17-dehydrogenase / 3alpha(17beta)-hydroxysteroid dehydrogenase (NAD+) / 3-oxoacyl-[acyl-carrier protein] reductase alpha subunit: 106092905.
Thymidine <=> dTMP. ATP + Thymidine <=> ADP + dTMP (R01567, EC 2.7.1.145). Catalysed by deoxynucleoside kinase: 106090041.
Thymidine <=> dTMP. dTMP + H2O <=> Thymidine + Orthophosphate (R01569, EC 3.1.3.5). Catalysed by 5'-nucleotidase: 106081063, Nt5b; 5'-nucleotidase: 106083418, 106083419, 106083420.
Biotin <=> Biotinyl-5'-AMP. ATP + Biotin <=> Diphosphate + Biotinyl-5'-AMP (R01074, EC 6.3.4.10, 6.3.4.11, 6.3.4.15, 6.3.4.9). Catalysed by biotin---protein ligase: Hcs (106086242).
Biotinyl-5'-AMP <=> Holo-[carboxylase]. Biotinyl-5'-AMP + Apo-[carboxylase] <=> AMP + Holo-[carboxylase] (R05145, EC 6.3.4.10, 6.3.4.11, 6.3.4.15, 6.3.4.9). Catalysed by biotin---protein ligase: Hcs.
HCO3- <=> CO2. HCO3- + H+ <=> CO2 + H2O (R10092, EC 4.2.1.1). Catalysed by carbonic anhydrase: 106082208, CAH3 (106087571), 106090073; carbonic anhydrase: CAHbeta (106090663); carbonic anhydrase 2: 106089132.
Starch <=> Dextrin. Starch <=> Dextrin + Maltose (R02112, EC 3.2.1.1). Catalysed by alpha-amylase: 106090615, 131997569.
Maltodextrin <=> Maltose. Maltodextrin + H2O <=> Maltose (R11262, EC 3.2.1.1). Catalysed by alpha-amylase: 106090615, 131997569.
Maltose <=> D-Glucose. Maltose + H2O <=> 2 D-Glucose (R00028, EC 3.2.1.20). Catalysed by alpha-glucosidase: 106081268, 106089592, 106089601.
S-Adenosyl-L-homocysteine <=> S-Adenosyl-L-methionine. S-Adenosyl-L-methionine + Glycine <=> S-Adenosyl-L-homocysteine + Sarcosine (R00367, EC 2.1.1.20). Catalysed by glycine N-methyltransferase: 106093742.
6-Pyruvoyltetrahydropterin <=> 6-Lactoyl-5,6,7,8-tetrahydropterin. 6-Lactoyl-5,6,7,8-tetrahydropterin + NADP+ <=> 6-Pyruvoyltetrahydropterin + NADPH + H+ (R04285, EC 1.1.1.21). Catalysed by aldehyde reductase: 106093586, 106093587.
Tetrahydrobiopterin <=> Dihydrobiopterin. Dihydrobiopterin + NADH + H+ <=> Tetrahydrobiopterin + NAD+ (R01793, EC 1.5.1.34). Catalysed by dihydropteridine reductase: Dhpr (106095821).
Tetrahydrobiopterin <=> Dihydrobiopterin. Dihydrobiopterin + NADPH + H+ <=> Tetrahydrobiopterin + NADP+ (R01794, EC 1.5.1.34). Catalysed by dihydropteridine reductase: Dhpr.
Tetrahydrobiopterin <=> 4a-Hydroxytetrahydrobiopterin. L-Phenylalanine + Tetrahydrobiopterin + Oxygen <=> L-Tyrosine + 4a-Hydroxytetrahydrobiopterin (R07211, EC 1.14.16.1). Catalysed by phenylalanine-4-hydroxylase: 106094857.
4a-Hydroxytetrahydrobiopterin <=> Dihydrobiopterin. 4a-Hydroxytetrahydrobiopterin <=> Dihydrobiopterin + H2O (R04734, EC 4.2.1.96). Catalysed by 4a-hydroxytetrahydrobiopterin dehydratase: Pcd (106080629).
Tetrahydrobiopterin <=> 4a-Hydroxytetrahydrobiopterin. L-Tyrosine + Tetrahydrobiopterin + Oxygen <=> 3,4-Dihydroxy-L-phenylalanine + 4a-Hydroxytetrahydrobiopterin (R07212, EC 1.14.16.2). Catalysed by tyrosine 3-monooxygenase: ple.
Tetrahydrobiopterin <=> 4a-Hydroxytetrahydrobiopterin. L-Tryptophan + Tetrahydrobiopterin + Oxygen <=> 5-Hydroxy-L-tryptophan + 4a-Hydroxytetrahydrobiopterin (R07213, EC 1.14.16.4). Catalysed by tryptophan 5-monooxygenase: Trhn.
